One subsystem of blankName (saracardoso/Metabolic_Models), a genome-scale metabolic model of Homo sapiens: 4034 reactions and 586 genes (part 16 of 21).

3014. Transport of IleGlyArg, Extracellular
   H+ [extracellular] + Isolecyl-Glycyl-Arginine [extracellular] → H+ [cytosol] + Isolecyl-Glycyl-Arginine [cytosol]
   Genes: SLC15A1 or SLC15A2 Closed in the default model.

3015. Transport of IleProLys, Extracellular
   H+ [extracellular] + Isolecyl-Prolyl-Lysine [extracellular] → H+ [cytosol] + Isolecyl-Prolyl-Lysine [cytosol]
   Genes: SLC15A1 or SLC15A2 Closed in the default model.

3016. Transport of IleSerArg, Extracellular
   H+ [extracellular] + Isolecyl-Seryl-Arginine [extracellular] → H+ [cytosol] + Isolecyl-Seryl-Arginine [cytosol]
   Genes: SLC15A1 or SLC15A2 Closed in the default model.

3017. Transport of IleTrptyr, Extracellular
   H+ [extracellular] + Isolecyl-Tryptophanyl-Tyrosine [extracellular] → H+ [cytosol] + Isolecyl-Tryptophanyl-Tyrosine [cytosol]
   Genes: SLC15A1 or SLC15A2 Closed in the default model.

3018. Transport of LeuAlaArg, Extracellular
   H+ [extracellular] + Leucyl-Alanyl-Arginine [extracellular] → H+ [cytosol] + Leucyl-Alanyl-Arginine [cytosol]
   Genes: SLC15A1 or SLC15A2 Closed in the default model.

3019. Transport of LeuAsnAsp, Extracellular
   H+ [extracellular] + Leucyl-Asparaginyl-Aspartate [extracellular] → H+ [cytosol] + Leucyl-Asparaginyl-Aspartate [cytosol]
   Genes: SLC15A1 or SLC15A2 Closed in the default model.

3020. Transport of LeuAspLys, Extracellular
   H+ [extracellular] + Leucyl-Aspartyl-Lysine [extracellular] → H+ [cytosol] + Leucyl-Aspartyl-Lysine [cytosol]
   Genes: SLC15A1 or SLC15A2 Closed in the default model.

3021. Transport of LeuLeuTrp, Extracellular
   H+ [extracellular] + Leucyl-Leucyl-Tryptophan [extracellular] → H+ [cytosol] + Leucyl-Leucyl-Tryptophan [cytosol]
   Genes: SLC15A1 or SLC15A2 Closed in the default model.

3022. Transport of LeuPro, Extracellular
   H+ [extracellular] + Leucyl-Proline [extracellular] → H+ [cytosol] + Leucyl-Proline [cytosol]
   Genes: SLC15A1 or SLC15A2 Closed in the default model.

3023. Transport of LeuProArg, Extracellular
   H+ [extracellular] + Leucyl-Prolyl-Arginine [extracellular] → H+ [cytosol] + Leucyl-Prolyl-Arginine [cytosol]
   Genes: SLC15A1 or SLC15A2 Closed in the default model.

3024. Transport of LeuSerTrp, Extracellular
   H+ [extracellular] + Leucyl-Seryl-Tryptophan [extracellular] → H+ [cytosol] + Leucyl-Seryl-Tryptophan [cytosol]
   Genes: SLC15A1 or SLC15A2 Closed in the default model.

3025. Transport of LeuTrp, Extracellular
   H+ [extracellular] + Leucyl-Tryptophan [extracellular] → H+ [cytosol] + Leucyl-Tryptophan [cytosol]
   Genes: SLC15A1 or SLC15A2 Closed in the default model.

3026. Transport of LeuTrpArg, Extracellular
   H+ [extracellular] + Leucyl-Tryptophanyl-Arginine [extracellular] → H+ [cytosol] + Leucyl-Tryptophanyl-Arginine [cytosol]
   Genes: SLC15A1 or SLC15A2 Closed in the default model.

3027. Transport of Leutyrtyr, Extracellular
   H+ [extracellular] + Leucyl-Tyrosyl-Tyrosine [extracellular] → H+ [cytosol] + Leucyl-Tyrosyl-Tyrosine [cytosol]
   Genes: SLC15A1 or SLC15A2 Closed in the default model.

3028. Transport of LeuVal, Extracellular
   H+ [extracellular] + Leucyl-Valine [extracellular] → H+ [cytosol] + Leucyl-Valine [cytosol]
   Genes: SLC15A1 or SLC15A2 Closed in the default model.

3029. Transport of LysArgLeu, Extracellular
   H+ [extracellular] + Lysyl-Arginyl-Leucine [extracellular] → H+ [cytosol] + Lysyl-Arginyl-Leucine [cytosol]
   Genes: SLC15A1 or SLC15A2 Closed in the default model.

3030. Transport of LysCysHis, Extracellular
   H+ [extracellular] + Lysyl-Cysteinyl-Histidine [extracellular] → H+ [cytosol] + Lysyl-Cysteinyl-Histidine [cytosol]
   Genes: SLC15A1 or SLC15A2 Closed in the default model.

3031. Transport of LysGlnPhe, Extracellular
   H+ [extracellular] + Lysyl-Glutaminyl-Phenylalanine [extracellular] → H+ [cytosol] + Lysyl-Glutaminyl-Phenylalanine [cytosol]
   Genes: SLC15A1 or SLC15A2 Closed in the default model.

3032. Transport of LysGluGlu, Extracellular
   H+ [extracellular] + Lysyl-Glutamyl-Glutamate [extracellular] → H+ [cytosol] + Lysyl-Glutamyl-Glutamate [cytosol]
   Genes: SLC15A1 or SLC15A2 Closed in the default model.

3033. Transport of LysLysLys, Extracellular
   H+ [extracellular] + Lysyl-Lysyl-Lysine [extracellular] → H+ [cytosol] + Lysyl-Lysyl-Lysine [cytosol]
   Genes: SLC15A1 or SLC15A2 Closed in the default model.

3034. Transport of LysPheIle, Extracellular
   H+ [extracellular] + Lysyl-Phenylalanyl-Isoleucine [extracellular] → H+ [cytosol] + Lysyl-Phenylalanyl-Isoleucine [cytosol]
   Genes: SLC15A1 or SLC15A2 Closed in the default model.

3035. Transport of LysTrpArg, Extracellular
   H+ [extracellular] + Lysyl-Tryptophanyl-Arginine [extracellular] → H+ [cytosol] + Lysyl-Tryptophanyl-Arginine [cytosol]
   Genes: SLC15A1 or SLC15A2 Closed in the default model.

3036. Transport of LystyrIle, Extracellular
   H+ [extracellular] + Lysyl-Tyrosyl-Isoleucine [extracellular] → H+ [cytosol] + Lysyl-Tyrosyl-Isoleucine [cytosol]
   Genes: SLC15A1 or SLC15A2 Closed in the default model.

3037. Transport of LysValPhe, Extracellular
   H+ [extracellular] + Lysyl-Valyl-Phenylalanine [extracellular] → H+ [cytosol] + Lysyl-Valyl-Phenylalanine [cytosol]
   Genes: SLC15A1 or SLC15A2 Closed in the default model.

3038. Transport of LysValTrp, Extracellular
   H+ [extracellular] + Lysyl-Valyl-Tryptophan [extracellular] → H+ [cytosol] + Lysyl-Valyl-Tryptophan [cytosol]
   Genes: SLC15A1 or SLC15A2 Closed in the default model.

3039. Transport of MetArgLeu, Extracellular
   H+ [extracellular] + Methionyl-Arginyl-Leucine [extracellular] → H+ [cytosol] + Methionyl-Arginyl-Leucine [cytosol]
   Genes: SLC15A1 or SLC15A2 Closed in the default model.

3040. Transport of MetAsntyr, Extracellular
   H+ [extracellular] + Methionyl-Asparaginyl-Tyrosine [extracellular] → H+ [cytosol] + Methionyl-Asparaginyl-Tyrosine [cytosol]
   Genes: SLC15A1 or SLC15A2 Closed in the default model.

3041. Transport of MetGlntyr, Extracellular
   H+ [extracellular] + Methionyl-Glutaminyl-Tyrosine [extracellular] → H+ [cytosol] + Methionyl-Glutaminyl-Tyrosine [cytosol]
   Genes: SLC15A1 or SLC15A2 Closed in the default model.

3042. Transport of MetGlyArg, Extracellular
   H+ [extracellular] + Methionyl-Glycyl-Arginine [extracellular] → H+ [cytosol] + Methionyl-Glycyl-Arginine [cytosol]
   Genes: SLC15A1 or SLC15A2 Closed in the default model.

3043. Transport of MetHisLys, Extracellular
   H+ [extracellular] + Methionyl-Histidyl-Lysine [extracellular] → H+ [cytosol] + Methionyl-Histidyl-Lysine [cytosol]
   Genes: SLC15A1 or SLC15A2 Closed in the default model.

3044. Transport of MetMetIle, Extracellular
   H+ [extracellular] + Methionyl-Methionyl-Isoleucine [extracellular] → H+ [cytosol] + Methionyl-Methionyl-Isoleucine [cytosol]
   Genes: SLC15A1 or SLC15A2 Closed in the default model.

3045. Transport of MetPheArg, Extracellular
   H+ [extracellular] + Methionyl-Phenylalanyl-Arginine [extracellular] → H+ [cytosol] + Methionyl-Phenylalanyl-Arginine [cytosol]
   Genes: SLC15A1 or SLC15A2 Closed in the default model.

3046. Transport of MetTrpPhe, Extracellular
   H+ [extracellular] + Methionyl-Tryptophanyl-Phenylalanine [extracellular] → H+ [cytosol] + Methionyl-Tryptophanyl-Phenylalanine [cytosol]
   Genes: SLC15A1 or SLC15A2 Closed in the default model.

3047. Transport of PheAsnMet, Extracellular
   H+ [extracellular] + Phenylalanyl-Asparaginyl-Methionine [extracellular] → H+ [cytosol] + Phenylalanyl-Asparaginyl-Methionine [cytosol]
   Genes: SLC15A1 or SLC15A2 Closed in the default model.

3048. Transport of PheAsp, Extracellular
   H+ [extracellular] + Phenylalanyl-Aspartate [extracellular] → H+ [cytosol] + Phenylalanyl-Aspartate [cytosol]
   Genes: SLC15A1 or SLC15A2 Closed in the default model.

3049. Transport of PheGlnPhe, Extracellular
   H+ [extracellular] + Phenylalanyl-Glutaminyl-Phenylalanine [extracellular] → H+ [cytosol] + Phenylalanyl-Glutaminyl-Phenylalanine [cytosol]
   Genes: SLC15A1 or SLC15A2 Closed in the default model.

3050. Transport of PheLeu, Extracellular
   H+ [extracellular] + Phenylalanyl-Leucine [extracellular] → H+ [cytosol] + Phenylalanyl-Leucine [cytosol]
   Genes: SLC15A1 or SLC15A2 Closed in the default model.

3051. Transport of PheLeuAsp, Extracellular
   H+ [extracellular] + Phenylalanyl-Leucyl-Aspartate [extracellular] → H+ [cytosol] + Phenylalanyl-Leucyl-Aspartate [cytosol]
   Genes: SLC15A1 or SLC15A2 Closed in the default model.

3052. Transport of PheLeuHis, Extracellular
   H+ [extracellular] + Phenylalanyl-Leucyl-Histidine [extracellular] → H+ [cytosol] + Phenylalanyl-Leucyl-Histidine [cytosol]
   Genes: SLC15A1 or SLC15A2 Closed in the default model.

3053. Transport of PheLysAla, Extracellular
   H+ [extracellular] + Phenylalanyl-Lysyl-Alanine [extracellular] → H+ [cytosol] + Phenylalanyl-Lysyl-Alanine [cytosol]
   Genes: SLC15A1 or SLC15A2 Closed in the default model.

3054. Transport of PheLysPro, Extracellular
   H+ [extracellular] + Phenylalanyl-Lysyl-Proline [extracellular] → H+ [cytosol] + Phenylalanyl-Lysyl-Proline [cytosol]
   Genes: SLC15A1 or SLC15A2 Closed in the default model.

3055. Transport of PhePhe, Extracellular
   H+ [extracellular] + Phenylalanyl-Phenylalanine [extracellular] → H+ [cytosol] + Phenylalanyl-Phenylalanine [cytosol]
   Genes: SLC15A1 or SLC15A2 Closed in the default model.

3056. Transport of PhePheAsn, Extracellular
   H+ [extracellular] + Phenylalanyl-Phenylalaninyl-Asparagine [extracellular] → H+ [cytosol] + Phenylalanyl-Phenylalaninyl-Asparagine [cytosol]
   Genes: SLC15A1 or SLC15A2 Closed in the default model.

3057. Transport of PhePheThr, Extracellular
   H+ [extracellular] + Phenylalanyl-Phenylalaninyl-Threonine [extracellular] → H+ [cytosol] + Phenylalanyl-Phenylalaninyl-Threonine [cytosol]
   Genes: SLC15A1 or SLC15A2 Closed in the default model.

3058. Transport of PheProArg, Extracellular
   H+ [extracellular] + Phenylalanyl-Prolyl-Arginine [extracellular] → H+ [cytosol] + Phenylalanyl-Prolyl-Arginine [cytosol]
   Genes: SLC15A1 or SLC15A2 Closed in the default model.

3059. Transport of PheSerTrp, Extracellular
   H+ [extracellular] + Phenylalanyl-Seryl-Tryptophan [extracellular] → H+ [cytosol] + Phenylalanyl-Seryl-Tryptophan [cytosol]
   Genes: SLC15A1 or SLC15A2 Closed in the default model.

3060. Transport of PheThrLys, Extracellular
   H+ [extracellular] + Phenylalanyl-Threonyl-Lysine [extracellular] → H+ [cytosol] + Phenylalanyl-Threonyl-Lysine [cytosol]
   Genes: SLC15A1 or SLC15A2 Closed in the default model.

3061. Transport of PheTrpLeu, Extracellular
   H+ [extracellular] + Phenylalanyl-Tryptophanyl-Leucine [extracellular] → H+ [cytosol] + Phenylalanyl-Tryptophanyl-Leucine [cytosol]
   Genes: SLC15A1 or SLC15A2 Closed in the default model.

3062. Transport of Phetyr, Extracellular
   H+ [extracellular] + Phenylalanyl-Tyrosine [extracellular] → H+ [cytosol] + Phenylalanyl-Tyrosine [cytosol]
   Genes: SLC15A1 or SLC15A2 Closed in the default model.

3063. Transport of PhetyrGln, Extracellular
   H+ [extracellular] + Phenylalanyl-Tyrosinyl-Glutamine [extracellular] → H+ [cytosol] + Phenylalanyl-Tyrosinyl-Glutamine [cytosol]
   Genes: SLC15A1 or SLC15A2 Closed in the default model.

3064. Transport of PhetyrLys, Extracellular
   H+ [extracellular] + Phenylalanyl-Tyrosinyl-Lysine [extracellular] → H+ [cytosol] + Phenylalanyl-Tyrosinyl-Lysine [cytosol]
   Genes: SLC15A1 or SLC15A2 Closed in the default model.

3065. Transport of ProArgAsp, Extracellular
   H+ [extracellular] + Prolyl-Arginyl-Aspartate [extracellular] → H+ [cytosol] + Prolyl-Arginyl-Aspartate [cytosol]
   Genes: SLC15A1 or SLC15A2 Closed in the default model.

3066. Transport of ProArgCys, Extracellular
   H+ [extracellular] + Prolyl-Arginyl-Cysteine [extracellular] → H+ [cytosol] + Prolyl-Arginyl-Cysteine [cytosol]
   Genes: SLC15A1 or SLC15A2 Closed in the default model.

3067. Transport of ProAsnCys, Extracellular
   H+ [extracellular] + Prolyl-Asparaginyl-Cysteine [extracellular] → H+ [cytosol] + Prolyl-Asparaginyl-Cysteine [cytosol]
   Genes: SLC15A1 or SLC15A2 Closed in the default model.

3068. Transport of ProCys, Extracellular
   H+ [extracellular] + Prolyl-Cysteine [extracellular] → H+ [cytosol] + Prolyl-Cysteine [cytosol]
   Genes: SLC15A1 or SLC15A2 Closed in the default model.

3069. Transport of ProGlnPro, Extracellular
   H+ [extracellular] + Prolyl-Glutaminyl-Proline [extracellular] → H+ [cytosol] + Prolyl-Glutaminyl-Proline [cytosol]
   Genes: SLC15A1 or SLC15A2 Closed in the default model.

3070. Transport of ProGluLys, Extracellular
   H+ [extracellular] + Prolyl-Glutamatsyl-Lysine [extracellular] → H+ [cytosol] + Prolyl-Glutamatsyl-Lysine [cytosol]
   Genes: SLC15A1 or SLC15A2 Closed in the default model.

3071. Transport of ProHis, Extracellular
   H+ [extracellular] + Prolyl-Histidine [extracellular] → H+ [cytosol] + Prolyl-Histidine [cytosol]
   Genes: SLC15A1 or SLC15A2 Closed in the default model.

3072. Transport of ProHistyr, Extracellular
   H+ [extracellular] + Prolyl-Histidyl-Tyrosine [extracellular] → H+ [cytosol] + Prolyl-Histidyl-Tyrosine [cytosol]
   Genes: SLC15A1 or SLC15A2 Closed in the default model.

3073. Transport of ProLeuArg, Extracellular
   H+ [extracellular] + Prolyl-Leucyl-Arginine [extracellular] → H+ [cytosol] + Prolyl-Leucyl-Arginine [cytosol]
   Genes: SLC15A1 or SLC15A2 Closed in the default model.

3074. Transport of ProLysPro, Extracellular
   H+ [extracellular] + Prolyl-Lysyl-Proline [extracellular] → H+ [cytosol] + Prolyl-Lysyl-Proline [cytosol]
   Genes: SLC15A1 or SLC15A2 Closed in the default model.

3075. Transport of ProPhe, Extracellular
   H+ [extracellular] + Prolyl-Phenylalanine [extracellular] → H+ [cytosol] + Prolyl-Phenylalanine [cytosol]
   Genes: SLC15A1 or SLC15A2 Closed in the default model.

3076. Transport of ProProArg, Extracellular
   H+ [extracellular] + Prolyl-Prolyl-Arginine [extracellular] → H+ [cytosol] + Prolyl-Prolyl-Arginine [cytosol]
   Genes: SLC15A1 or SLC15A2 Closed in the default model.

3077. Transport of ProProPro, Extracellular
   H+ [extracellular] + Prolyl-Prolyl-Proline [extracellular] → H+ [cytosol] + Prolyl-Prolyl-Proline [cytosol]
   Genes: SLC15A1 or SLC15A2 Closed in the default model.

3078. Transport of ProTrpLys, Extracellular
   H+ [extracellular] + Prolyl-Tryptophanyl-Lysine [extracellular] → H+ [cytosol] + Prolyl-Tryptophanyl-Lysine [cytosol]
   Genes: SLC15A1 or SLC15A2 Closed in the default model.

3079. Transport of ProTrpThr, Extracellular
   H+ [extracellular] + Prolyl-Tryptophanyl-Threonine [extracellular] → H+ [cytosol] + Prolyl-Tryptophanyl-Threonine [cytosol]
   Genes: SLC15A1 or SLC15A2 Closed in the default model.

3080. Transport of ProValGln, Extracellular
   H+ [extracellular] + Prolyl-Valyl-Glutamine [extracellular] → H+ [cytosol] + Prolyl-Valyl-Glutamine [cytosol]
   Genes: SLC15A1 or SLC15A2 Closed in the default model.

3081. Transport of SerArgAla, Extracellular
   H+ [extracellular] + Seryl-Arginyl-Alanine [extracellular] → H+ [cytosol] + Seryl-Arginyl-Alanine [cytosol]
   Genes: SLC15A1 or SLC15A2 Closed in the default model.

3082. Transport of SerArgTrp, Extracellular
   H+ [extracellular] + Seryl-Arginyl-Tryptophan [extracellular] → H+ [cytosol] + Seryl-Arginyl-Tryptophan [cytosol]
   Genes: SLC15A1 or SLC15A2 Closed in the default model.

3083. Transport of SerCysArg, Extracellular
   H+ [extracellular] + Seryl-Cysteinyl-Arginine [extracellular] → H+ [cytosol] + Seryl-Cysteinyl-Arginine [cytosol]
   Genes: SLC15A1 or SLC15A2 Closed in the default model.

3084. Transport of SerGlyGlu, Extracellular
   H+ [extracellular] + Seryl-Glycyl-Glutamate [extracellular] → H+ [cytosol] + Seryl-Glycyl-Glutamate [cytosol]
   Genes: SLC15A1 or SLC15A2 Closed in the default model.

3085. Transport of SerLysHis, Extracellular
   H+ [extracellular] + Seryl-Lysyl-Histidine [extracellular] → H+ [cytosol] + Seryl-Lysyl-Histidine [cytosol]
   Genes: SLC15A1 or SLC15A2 Closed in the default model.

3086. Transport of SerPheLys, Extracellular
   H+ [extracellular] + Seryl-Phenylalanyl-Lysine [extracellular] → H+ [cytosol] + Seryl-Phenylalanyl-Lysine [cytosol]
   Genes: SLC15A1 or SLC15A2 Closed in the default model.

3087. Transport of SerTrpHis, Extracellular
   H+ [extracellular] + Seryl-Tryptophanyl-Histidine [extracellular] → H+ [cytosol] + Seryl-Tryptophanyl-Histidine [cytosol]
   Genes: SLC15A1 or SLC15A2 Closed in the default model.

3088. Transport of ThrArgtyr, Extracellular
   H+ [extracellular] + Threonyl-Arginyl-Tyrosine [extracellular] → H+ [cytosol] + Threonyl-Arginyl-Tyrosine [cytosol]
   Genes: SLC15A1 or SLC15A2 Closed in the default model.

3089. Transport of ThrAsntyr, Extracellular
   H+ [extracellular] + Threonyl-Asparaginyl-Tyrosine [extracellular] → H+ [cytosol] + Threonyl-Asparaginyl-Tyrosine [cytosol]
   Genes: SLC15A1 or SLC15A2 Closed in the default model.

3090. Transport of ThrGlnGlu, Extracellular
   H+ [extracellular] + Threonyl-Glutaminyl-Glutamate [extracellular] → H+ [cytosol] + Threonyl-Glutaminyl-Glutamate [cytosol]
   Genes: SLC15A1 or SLC15A2 Closed in the default model.

3091. Transport of ThrGlntyr, Extracellular
   H+ [extracellular] + Threonyl-Glutaminyl-Tyrosine [extracellular] → H+ [cytosol] + Threonyl-Glutaminyl-Tyrosine [cytosol]
   Genes: SLC15A1 or SLC15A2 Closed in the default model.

3092. Transport of ThrHisHis, Extracellular
   H+ [extracellular] + Threonyl-Histidinyl-Histidine [extracellular] → H+ [cytosol] + Threonyl-Histidinyl-Histidine [cytosol]
   Genes: SLC15A1 or SLC15A2 Closed in the default model.

3093. Transport of ThrIleArg, Extracellular
   H+ [extracellular] + Threonyl-Isoleucyl-Arginine [extracellular] → H+ [cytosol] + Threonyl-Isoleucyl-Arginine [cytosol]
   Genes: SLC15A1 or SLC15A2 Closed in the default model.

3094. Transport of ThrMetArg, Extracellular
   H+ [extracellular] + Threonyl-Methionyl-Arginine [extracellular] → H+ [cytosol] + Threonyl-Methionyl-Arginine [cytosol]
   Genes: SLC15A1 or SLC15A2 Closed in the default model.

3095. Transport of ThrPheArg, Extracellular
   H+ [extracellular] + Threonyl-Phenylalanyl-Arginine [extracellular] → H+ [cytosol] + Threonyl-Phenylalanyl-Arginine [cytosol]
   Genes: SLC15A1 or SLC15A2 Closed in the default model.

3096. Transport of ThrSerArg, Extracellular
   H+ [extracellular] + Threonyl-Seryl-Arginine [extracellular] → H+ [cytosol] + Threonyl-Seryl-Arginine [cytosol]
   Genes: SLC15A1 or SLC15A2 Closed in the default model.

3097. Transport of ThrThrArg, Extracellular
   H+ [extracellular] + Threonyl-Threonyl-Arginine [extracellular] → H+ [cytosol] + Threonyl-Threonyl-Arginine [cytosol]
   Genes: SLC15A1 or SLC15A2 Closed in the default model.

3098. Transport of ThrtyrMet, Extracellular
   H+ [extracellular] + Threonyl-Tyrosyl-Methionine [extracellular] → H+ [cytosol] + Threonyl-Tyrosyl-Methionine [cytosol]
   Genes: SLC15A1 or SLC15A2 Closed in the default model.

3099. Transport of TrpAlaPro, Extracellular
   H+ [extracellular] + Tryptophanyl-Alanyl-Proline [extracellular] → H+ [cytosol] + Tryptophanyl-Alanyl-Proline [cytosol]
   Genes: SLC15A1 or SLC15A2 Closed in the default model.

3100. Transport of TrpArgAla, Extracellular
   H+ [extracellular] + Tryptophanyl-Arginyl-Alanine [extracellular] → H+ [cytosol] + Tryptophanyl-Arginyl-Alanine [cytosol]
   Genes: SLC15A1 or SLC15A2 Closed in the default model.

3101. Transport of TrpAspAsp, Extracellular
   H+ [extracellular] + Tryptophanyl-Aspartyl-Aspartate [extracellular] → H+ [cytosol] + Tryptophanyl-Aspartyl-Aspartate [cytosol]
   Genes: SLC15A1 or SLC15A2 Closed in the default model.

3102. Transport of TrpGlnGln, Extracellular
   H+ [extracellular] + Tryptophanyl-Glutaminyl-Glutamine [extracellular] → H+ [cytosol] + Tryptophanyl-Glutaminyl-Glutamine [cytosol]
   Genes: SLC15A1 or SLC15A2 Closed in the default model.

3103. Transport of TrpGluGly, Extracellular
   H+ [extracellular] + Tryptophanyl-Glutamyl-Glycine [extracellular] → H+ [cytosol] + Tryptophanyl-Glutamyl-Glycine [cytosol]
   Genes: SLC15A1 or SLC15A2 Closed in the default model.

3104. Transport of TrpGluLeu, Extracellular
   H+ [extracellular] + Tryptophanyl-Glutamyl-Leucine [extracellular] → H+ [cytosol] + Tryptophanyl-Glutamyl-Leucine [cytosol]
   Genes: SLC15A1 or SLC15A2 Closed in the default model.

3105. Transport of TrpGluPro, Extracellular
   H+ [extracellular] + Tryptophanyl-Glutamyl-Proline [extracellular] → H+ [cytosol] + Tryptophanyl-Glutamyl-Proline [cytosol]
   Genes: SLC15A1 or SLC15A2 Closed in the default model.

3106. Transport of TrpGlutyr, Extracellular
   H+ [extracellular] + Tryptophanyl-Glutamyl-Tyrosine [extracellular] → H+ [cytosol] + Tryptophanyl-Glutamyl-Tyrosine [cytosol]
   Genes: SLC15A1 or SLC15A2 Closed in the default model.

3107. Transport of TrpGlyLeu, Extracellular
   H+ [extracellular] + Tryptophanyl-Glycyl-Leucine [extracellular] → H+ [cytosol] + Tryptophanyl-Glycyl-Leucine [cytosol]
   Genes: SLC15A1 or SLC15A2 Closed in the default model.

3108. Transport of TrpGlyPhe, Extracellular
   H+ [extracellular] + Tryptophanyl-Glycyl-Phenylalanine [extracellular] → H+ [cytosol] + Tryptophanyl-Glycyl-Phenylalanine [cytosol]
   Genes: SLC15A1 or SLC15A2 Closed in the default model.

3109. Transport of TrpGlyVal, Extracellular
   H+ [extracellular] + Tryptophanyl-Glycyl-Valine [extracellular] → H+ [cytosol] + Tryptophanyl-Glycyl-Valine [cytosol]
   Genes: SLC15A1 or SLC15A2 Closed in the default model.

3110. Transport of TrpHisMet, Extracellular
   H+ [extracellular] + Tryptophanyl-Histidyl-Methionine [extracellular] → H+ [cytosol] + Tryptophanyl-Histidyl-Methionine [cytosol]
   Genes: SLC15A1 or SLC15A2 Closed in the default model.

3111. Transport of TrpIleLys, Extracellular
   H+ [extracellular] + Tryptophanyl-Isoleucyl-Lysine [extracellular] → H+ [cytosol] + Tryptophanyl-Isoleucyl-Lysine [cytosol]
   Genes: SLC15A1 or SLC15A2 Closed in the default model.

3112. Transport of TrpIleTrp, Extracellular
   H+ [extracellular] + Tryptophanyl-Isoleucyl-Tryptophan [extracellular] → H+ [cytosol] + Tryptophanyl-Isoleucyl-Tryptophan [cytosol]
   Genes: SLC15A1 or SLC15A2 Closed in the default model.

3113. Transport of TrpLeuVal, Extracellular
   H+ [extracellular] + Tryptophanyl-Leucyl-Valine [extracellular] → H+ [cytosol] + Tryptophanyl-Leucyl-Valine [cytosol]
   Genes: SLC15A1 or SLC15A2 Closed in the default model.

3114. Transport of TrpLys, Extracellular
   H+ [extracellular] + Tryptophanyl-Lysine [extracellular] → H+ [cytosol] + Tryptophanyl-Lysine [cytosol]
   Genes: SLC15A1 or SLC15A2 Closed in the default model.

3115. Transport of TrpMetArg, Extracellular
   H+ [extracellular] + Tryptophanyl-Methionyl-Arginine [extracellular] → H+ [cytosol] + Tryptophanyl-Methionyl-Arginine [cytosol]
   Genes: SLC15A1 or SLC15A2 Closed in the default model.

3116. Transport of TrpMetVal, Extracellular
   H+ [extracellular] + Tryptophanyl-Methionyl-Valine [extracellular] → H+ [cytosol] + Tryptophanyl-Methionyl-Valine [cytosol]
   Genes: SLC15A1 or SLC15A2 Closed in the default model.

3117. Transport of TrpPhe, Extracellular
   H+ [extracellular] + Tryptophanyl-Phenylalanine [extracellular] → H+ [cytosol] + Tryptophanyl-Phenylalanine [cytosol]
   Genes: SLC15A1 or SLC15A2 Closed in the default model.

3118. Transport of TrpProGly, Extracellular
   H+ [extracellular] + Tryptophanyl-Prolyl-Glycine [extracellular] → H+ [cytosol] + Tryptophanyl-Prolyl-Glycine [cytosol]
   Genes: SLC15A1 or SLC15A2 Closed in the default model.

3119. Transport of TrpProLeu, Extracellular
   H+ [extracellular] + Tryptophanyl-Prolyl-Leucine [extracellular] → H+ [cytosol] + Tryptophanyl-Prolyl-Leucine [cytosol]
   Genes: SLC15A1 or SLC15A2 Closed in the default model.

3120. Transport of TrpProVal, Extracellular
   H+ [extracellular] + Tryptophanyl-Prolyl-Valine [extracellular] → H+ [cytosol] + Tryptophanyl-Prolyl-Valine [cytosol]
   Genes: SLC15A1 or SLC15A2 Closed in the default model.

3121. Transport of TrpSertyr, Extracellular
   H+ [extracellular] + Tryptophanyl-Seryl-Tyrosine [extracellular] → H+ [cytosol] + Tryptophanyl-Seryl-Tyrosine [cytosol]
   Genes: SLC15A1 or SLC15A2 Closed in the default model.

3122. Transport of TrpThrGlu, Extracellular
   H+ [extracellular] + Tryptophanyl-Threonyl-Glutamate [extracellular] → H+ [cytosol] + Tryptophanyl-Threonyl-Glutamate [cytosol]
   Genes: SLC15A1 or SLC15A2 Closed in the default model.

3123. Transport of TrpThrIle, Extracellular
   H+ [extracellular] + Tryptophanyl-Threonyl-Isoleucine [extracellular] → H+ [cytosol] + Tryptophanyl-Threonyl-Isoleucine [cytosol]
   Genes: SLC15A1 or SLC15A2 Closed in the default model.

3124. Transport of TrpThrtyr, Extracellular
   H+ [extracellular] + Tryptophanyl-Threonyl-Tyrosine [extracellular] → H+ [cytosol] + Tryptophanyl-Threonyl-Tyrosine [cytosol]
   Genes: SLC15A1 or SLC15A2 Closed in the default model.

3125. Transport of TrptyrGln, Extracellular
   H+ [extracellular] + Tryptophanyl-Tyrosyl-Glutamine [extracellular] → H+ [cytosol] + Tryptophanyl-Tyrosyl-Glutamine [cytosol]
   Genes: SLC15A1 or SLC15A2 Closed in the default model.

3126. Transport of Trptyrtyr, Extracellular
   H+ [extracellular] + Tryptophanyl-Tyrosyl-Tyrosine [extracellular] → H+ [cytosol] + Tryptophanyl-Tyrosyl-Tyrosine [cytosol]
   Genes: SLC15A1 or SLC15A2 Closed in the default model.

3127. Transport of TrpValAsp, Extracellular
   H+ [extracellular] + Tryptophanyl-Valyl-Aspartate [extracellular] → H+ [cytosol] + Tryptophanyl-Valyl-Aspartate [cytosol]
   Genes: SLC15A1 or SLC15A2 Closed in the default model.

3128. Transport of TyrAla, Extracellular
   H+ [extracellular] + Tyrosyl-Alanine [extracellular] → H+ [cytosol] + Tyrosyl-Alanine [cytosol]
   Genes: SLC15A1 or SLC15A2 Closed in the default model.

3129. Transport of TyrAlaPhe, Extracellular
   H+ [extracellular] + Tyrosyl-Alaninyl-Phenylalanine [extracellular] → H+ [cytosol] + Tyrosyl-Alaninyl-Phenylalanine [cytosol]
   Genes: SLC15A1 or SLC15A2 Closed in the default model.

3130. Transport of TyrArgGlu, Extracellular
   H+ [extracellular] + Tyrosyl-Arginyl-Glutamate [extracellular] → H+ [cytosol] + Tyrosyl-Arginyl-Glutamate [cytosol]
   Genes: SLC15A1 or SLC15A2 Closed in the default model.

3131. Transport of TyrArgSer, Extracellular
   H+ [extracellular] + Tyrosyl-Arginyl-Serine [extracellular] → H+ [cytosol] + Tyrosyl-Arginyl-Serine [cytosol]
   Genes: SLC15A1 or SLC15A2 Closed in the default model.

3132. Transport of TyrAspArg, Extracellular
   H+ [extracellular] + Tyrosyl-Aspartyl-Arginine [extracellular] → H+ [cytosol] + Tyrosyl-Aspartyl-Arginine [cytosol]
   Genes: SLC15A1 or SLC15A2 Closed in the default model.

3133. Transport of TyrCysGly, Extracellular
   H+ [extracellular] + Tyrosyl-Cysteinyl-Glycine [extracellular] → H+ [cytosol] + Tyrosyl-Cysteinyl-Glycine [cytosol]
   Genes: SLC15A1 or SLC15A2 Closed in the default model.

3134. Transport of TyrCysThr, Extracellular
   H+ [extracellular] + Tyrosyl-Cysteinyl-Threonine [extracellular] → H+ [cytosol] + Tyrosyl-Cysteinyl-Threonine [cytosol]
   Genes: SLC15A1 or SLC15A2 Closed in the default model.

3135. Transport of TyrGlu, Extracellular
   H+ [extracellular] + Tyrosyl-Glutamate [extracellular] → H+ [cytosol] + Tyrosyl-Glutamate [cytosol]
   Genes: SLC15A1 or SLC15A2 Closed in the default model.

3136. Transport of TyrLeuArg, Extracellular
   H+ [extracellular] + Tyrosyl-Leucyl-Arginine [extracellular] → H+ [cytosol] + Tyrosyl-Leucyl-Arginine [cytosol]
   Genes: SLC15A1 or SLC15A2 Closed in the default model.

3137. Transport of TyrPhetyr, Extracellular
   H+ [extracellular] + Tyrosyl-Phenylalanyl-Tyrosine [extracellular] → H+ [cytosol] + Tyrosyl-Phenylalanyl-Tyrosine [cytosol]
   Genes: SLC15A1 or SLC15A2 Closed in the default model.

3138. Transport of TyrThr, Extracellular
   H+ [extracellular] + Tyrosyl-Threonine [extracellular] → H+ [cytosol] + Tyrosyl-Threonine [cytosol]
   Genes: SLC15A1 or SLC15A2 Closed in the default model.

3139. Transport of TyrTrpPhe, Extracellular
   H+ [extracellular] + Tyrosyl-Tryptophanyl-Phenylalanine [extracellular] → H+ [cytosol] + Tyrosyl-Tryptophanyl-Phenylalanine [cytosol]
   Genes: SLC15A1 or SLC15A2 Closed in the default model.

3140. Transport of Tyrtyr, Extracellular
   H+ [extracellular] + Tyrosyl-Tyrosine [extracellular] → H+ [cytosol] + Tyrosyl-Tyrosine [cytosol]
   Genes: SLC15A1 or SLC15A2 Closed in the default model.

3141. Transport of TyrValMet, Extracellular
   H+ [extracellular] + Tyrosyl-Valyl-Methionine [extracellular] → H+ [cytosol] + Tyrosyl-Valyl-Methionine [cytosol]
   Genes: SLC15A1 or SLC15A2 Closed in the default model.

3142. Transport of ValArgGly, Extracellular
   H+ [extracellular] + Valyl-Arginyl-Glycine [extracellular] → H+ [cytosol] + Valyl-Arginyl-Glycine [cytosol]
   Genes: SLC15A1 or SLC15A2 Closed in the default model.

3143. Transport of ValHisAsn, Extracellular
   H+ [extracellular] + Valyl-Histidyl-Asparagine [extracellular] → H+ [cytosol] + Valyl-Histidyl-Asparagine [cytosol]
   Genes: SLC15A1 or SLC15A2 Closed in the default model.

3144. Transport of ValLeuPhe, Extracellular
   H+ [extracellular] + Valyl-Leucyl-Phenylalanine [extracellular] → H+ [cytosol] + Valyl-Leucyl-Phenylalanine [cytosol]
   Genes: SLC15A1 or SLC15A2 Closed in the default model.

3145. Transport of ValLystyr, Extracellular
   H+ [extracellular] + Valyl-Lysyl-Tyrosine [extracellular] → H+ [cytosol] + Valyl-Lysyl-Tyrosine [cytosol]
   Genes: SLC15A1 or SLC15A2 Closed in the default model.

3146. Transport of ValPheArg, Extracellular
   H+ [extracellular] + Valyl-Phenylalanyl-Arginine [extracellular] → H+ [cytosol] + Valyl-Phenylalanyl-Arginine [cytosol]
   Genes: SLC15A1 or SLC15A2 Closed in the default model.

3147. Transport of ValProTrp, Extracellular
   H+ [extracellular] + Valyl-Prolyl-Tryptophan [extracellular] → H+ [cytosol] + Valyl-Prolyl-Tryptophan [cytosol]
   Genes: SLC15A1 or SLC15A2 Closed in the default model.

3148. Transport of ValSerArg, Extracellular
   H+ [extracellular] + Valyl-Seryl-Arginine [extracellular] → H+ [cytosol] + Valyl-Seryl-Arginine [cytosol]
   Genes: SLC15A1 or SLC15A2 Closed in the default model.

3149. Transport of ValTrpPhe, Extracellular
   H+ [extracellular] + Valyl-Tryptophanyl-Phenylalanine [extracellular] → H+ [cytosol] + Valyl-Tryptophanyl-Phenylalanine [cytosol]
   Genes: SLC15A1 or SLC15A2 Closed in the default model.

3150. Transport of ValTrpVal, Extracellular
   H+ [extracellular] + Valyl-Tryptophanyl-Valine [extracellular] → H+ [cytosol] + Valyl-Tryptophanyl-Valine [cytosol]
   Genes: SLC15A1 or SLC15A2 Closed in the default model.

3151. Transport of ValVal, Extracellular
   H+ [extracellular] + Valyl-Valine [extracellular] → H+ [cytosol] + Valyl-Valine [cytosol]
   Genes: SLC15A1 or SLC15A2 Closed in the default model.

3152. Transport of TrpGlyAsp, Extracellular
   H+ [extracellular] + Tryptophanyl-Glycyl-Aspartate [extracellular] → H+ [cytosol] + Tryptophanyl-Glycyl-Aspartate [cytosol]
   Genes: SLC15A1 or SLC15A2 Closed in the default model.

3153. Transport of 1-Gamma-Linolenoyl-Cholesterol, Cholesterol-Ester (18:3, Delta 6, 9, 12)
   1-Gamma-Linolenoyl-Cholesterol, Cholesterol-Ester (18:3, Delta 6, 9, 12) [extracellular] → 1-Gamma-Linolenoyl-Cholesterol, Cholesterol-Ester (18:3, Delta 6, 9, 12) [cytosol] Closed in the default model.

3154. Intracellular Transport of 1-Gamma-Linolenoyl-Cholesterol, Cholesterol-Ester (18:3, Delta 6, 9, 12)
   1-Gamma-Linolenoyl-Cholesterol, Cholesterol-Ester (18:3, Delta 6, 9, 12) [cytosol] → 1-Gamma-Linolenoyl-Cholesterol, Cholesterol-Ester (18:3, Delta 6, 9, 12) [lysosome] Closed in the default model.

3155. Transport of 1-Gamma-Linolenoyl-Cholesterol, Cholesterol-Ester (18:2, Delta 9, 12)
   1-Linoleoyl-Cholesterol, Cholesterol-Ester (18:2, Delta 9, 12) [extracellular] → 1-Linoleoyl-Cholesterol, Cholesterol-Ester (18:2, Delta 9, 12) [cytosol] Closed in the default model.

3156. Intracellular Transport of 1-Linoleoyl-Cholesterol, Cholesterol-Ester (18:2, Delta 9, 12)
   1-Linoleoyl-Cholesterol, Cholesterol-Ester (18:2, Delta 9, 12) [cytosol] → 1-Linoleoyl-Cholesterol, Cholesterol-Ester (18:2, Delta 9, 12) [lysosome] Closed in the default model.

3157. Transport of 1-Vaccenoyl-Cholesterol, Cholesterol-Ester (18:1, Delta 11)
   1-Vaccenoyl-Cholesterol, Cholesterol-Ester (18:1, Delta 11) [extracellular] → 1-Vaccenoyl-Cholesterol, Cholesterol-Ester (18:1, Delta 11) [cytosol] Closed in the default model.

3158. Intracellular Transport of 1-Vaccenoyl-Cholesterol, Cholesterol-Ester (18:1, Delta 11)
   1-Vaccenoyl-Cholesterol, Cholesterol-Ester (18:1, Delta 11) [cytosol] → 1-Vaccenoyl-Cholesterol, Cholesterol-Ester (18:1, Delta 11) [lysosome] Closed in the default model.

3159. Transport of 1-Timnodnoyl-Cholesterol, Cholesterol-Ester (20:5, Delta 5, 8, 11, 14, 17)
   1-Timnodnoyl-Cholesterol, Cholesterol-Ester (20:5, Delta 5,8,11,14,17) [extracellular] → 1-Timnodnoyl-Cholesterol, Cholesterol-Ester (20:5, Delta 5,8,11,14,17) [cytosol] Closed in the default model.

3160. Intracellular Transport of 1-Timnodnoyl-Cholesterol, Cholesterol-Ester (20:5, Delta 5, 8, 11, 14, 17)
   1-Timnodnoyl-Cholesterol, Cholesterol-Ester (20:5, Delta 5,8,11,14,17) [cytosol] → 1-Timnodnoyl-Cholesterol, Cholesterol-Ester (20:5, Delta 5,8,11,14,17) [lysosome] Closed in the default model.

3161. Transport of Cholesteryl Arachidonate, Cholesterol-Ester (20:4, Delta 5, 8, 11, 14)
   Cholesteryl Arachidonate, Cholesterol-Ester (20:4, Delta 5,8,11,14) [extracellular] → Cholesteryl Arachidonate, Cholesterol-Ester (20:4, Delta 5,8,11,14) [cytosol] Closed in the default model.

3162. Intracellular Transport of Cholesteryl Arachidonate, Cholesterol-Ester (20:4, Delta 5, 8, 11, 14)
   Cholesteryl Arachidonate, Cholesterol-Ester (20:4, Delta 5,8,11,14) [cytosol] → Cholesteryl Arachidonate, Cholesterol-Ester (20:4, Delta 5,8,11,14) [lysosome] Closed in the default model.

3163. Transport of Cholesteryl Docosahexanoate, Cholesterol-Ester (22:6, Delta 4, 7, 10, 13, 16, 19)
   Cholesteryl Docosahexanoate, Cholesterol-Ester (22:6, Delta 4,7,10,13,16,19) [extracellular] → Cholesteryl Docosahexanoate, Cholesterol-Ester (22:6, Delta 4,7,10,13,16,19) [cytosol] Closed in the default model.

3164. Intracellular Transport of Cholesteryl Docosahexanoate, Cholesterol-Ester (22:6, Delta 4, 7, 10, 13, 16, 19)
   Cholesteryl Docosahexanoate, Cholesterol-Ester (22:6, Delta 4,7,10,13,16,19) [cytosol] → Cholesteryl Docosahexanoate, Cholesterol-Ester (22:6, Delta 4,7,10,13,16,19) [lysosome] Closed in the default model.

3165. Transport of 3-Hydroxy Butyryl Carnitine
   3-Hydroxy Butyryl Carnitine [extracellular] ⇌ 3-Hydroxy Butyryl Carnitine [cytosol]

3166. Transport of 3-Hydroxydodecanoylcarnitine
   3-Hydroxydodecanoylcarnitine [extracellular] ⇌ 3-Hydroxydodecanoylcarnitine [cytosol]

3167. Transport of 3-Hydroxydecanoylcarnitine
   3-Hydroxydecanoylcarnitine [extracellular] ⇌ 3-Hydroxydecanoylcarnitine [cytosol]

3168. Transport of 3-Hydroxyhexadecenoylcarnitine
   3-Hydroxyhexadecenoylcarnitine [extracellular] ⇌ 3-Hydroxyhexadecenoylcarnitine [cytosol]

3169. Transport of 3-Hydroxyhexadecanoylcarnitine
   3-Hydroxyhexadecanoylcarnitine [extracellular] ⇌ 3-Hydroxyhexadecanoylcarnitine [cytosol]

3170. Transport of 3-Hydroxy-Isovaleryl Carnitine
   3-Hydroxy-Isovaleryl Carnitine [extracellular] ⇌ 3-Hydroxy-Isovaleryl Carnitine [cytosol]

3171. Transport of 3-Hydroxyoctadecadienoylcarnitine
   3-Hydroxyoctadecadienoylcarnitine [extracellular] ⇌ 3-Hydroxyoctadecadienoylcarnitine [cytosol]

3172. Transport of 3-Hydroxyoctadecanoyl Carnitine
   3-Hydroxyoctadecanoyl Carnitine [extracellular] ⇌ 3-Hydroxyoctadecanoyl Carnitine [cytosol]

3173. Transport of 3-Hydroxy-Octadecenoyl Carnitine
   3-Hydroxy-Octadecenoyl Carnitine [extracellular] → 3-Hydroxy-Octadecenoyl Carnitine [cytosol] Closed in the default model.

3174. Transport of 3-Hydroxy-Tetradecanoyl Carnitine
   3-Hydroxy-Tetradecanoyl Carnitine [extracellular] ⇌ 3-Hydroxy-Tetradecanoyl Carnitine [cytosol]

3175. Transport of 3-Hydroxy Tetradecenoyl-7-Carnitine
   3-Hydroxy Tetradecenoyl-7-Carnitine [extracellular] ⇌ 3-Hydroxy Tetradecenoyl-7-Carnitine [cytosol]

3176. Transport of 3-Hydroxy Trans7, 10-Hexadecadienoyl Carnitine
   3-Hydroxy Trans7,10-Hexadecadienoyl Carnitine [extracellular] ⇌ 3-Hydroxy Trans7,10-Hexadecadienoyl Carnitine [cytosol]

3177. Transport of 3-Hydroxy Trans5, 8Tetradecadienoyl Carnitine
   3-Hydroxy Trans5,8Tetradecadienoyl Carnitine [extracellular] ⇌ 3-Hydroxy Trans5,8Tetradecadienoyl Carnitine [cytosol]

3178. Transport of Decenoyl Carnitine
   Decenoyl Carnitine [extracellular] → Decenoyl Carnitine [cytosol] Closed in the default model.

Subsystem: Transport reactions